One subsystem of iEco1345_Sakai (brunopalau/BIO334), a genome-scale metabolic model of an organism or community that the file does not name: 45 reactions and 19 genes.

reaction | equation | compartment | EC | gene rule | PMID
acyl-CoA dehydrogenase (octadecanoyl-CoA) | FAD + Stearoyl-CoA (n-C18:0CoA) <=> trans-Octadec-2-enoyl-CoA + FADH2 | cytosol | 1.3.99.3 | ECs0248 or ECs5163 or ECs2402 | -
3-hydroxyacyl-CoA dehydratase (3-hydroxyoctadecanoyl-CoA) | (S)-3-Hydroxyoctadecanoyl-CoA <=> trans-Octadec-2-enoyl-CoA + H2O | cytosol | 4.2.1.17 | ECs4774 or ECs3224 | -
acyl-CoA hydratase | 2 H2O + cis-dihydrodiol derivative of phenylacetyl-CoA + CoA => 3 H+ + Acetyl-CoA + 3-hydroxyadipyl-CoA | cytosol | - | NONE | -
acetyl-CoA carboxylase | Acetyl-CoA + Bicarbonate + ATP => H+ + Malonyl-CoA + Phosphate + ADP | cytosol | 6.4.1.2 | ECs0187 and ECs3200 and ECs4127 and ECs4128 | -
Malonyl-CoA-ACP transacylase | Malonyl-CoA + acyl carrier protein <=> Malonyl-(acyl-carrier protein) + CoA | cytosol | 2.3.1.39 | ECs1470 and ECs1472 | -
beta-ketoacyl-ACP synthase | Malonyl-(acyl-carrier protein) + Acetyl-ACP + H+ => acyl carrier protein + CO2 + Acetoacetyl-ACP | cytosol | 2.3.1.41 | ECs3207 or ECs1473 | -
Acetyl-CoA ACP transacylase | Acetyl-CoA + acyl carrier protein <=> Acetyl-ACP + CoA | cytosol | 2.3.1.38 | ECs1469 and ECs1472 | -
beta-ketoacyl-ACP synthase (2) | Malonyl-(acyl-carrier protein) + H+ + Acetyl-CoA => CO2 + Acetoacetyl-ACP + CoA | cytosol | - | ECs4724 | -
Malonyl-ACP decarboxylase | Malonyl-(acyl-carrier protein) + H+ => Acetyl-ACP + CO2 | cytosol | - | ECs3207 | -
3-hydroxybutyryl-CoA dehydrogenase | 3-hydroxyadipyl-CoA => 2 H+ + beta-ketoadipyl-CoA | cytosol | - | NONE | -
3-hydroxyacyl-CoA dehydratase (3-hydroxybutanoyl-CoA) | (S)-3-Hydroxybutanoyl-CoA <=> H2O + Crotonoyl-CoA | cytosol | 4.2.1.17 | ECs4774 or ECs3224 | -
acyl-CoA dehydrogenase (butanoyl-CoA) | Butanoyl-CoA + FAD <=> Crotonoyl-CoA + FADH2 | cytosol | 1.3.99.2 | ECs0248 or ECs5163 or ECs2402 | -
3-hydroxyacyl-CoA dehydratase (3-hydroxyhexanoyl-CoA) | (S)-3-Hydroxyhexanoyl-CoA <=> trans-Hex-2-enoyl-CoA + H2O | cytosol | 4.2.1.17 | ECs4774 or ECs3224 | -
acyl-CoA dehydrogenase (hexanoyl-CoA) | Hexanoyl-CoA (n-C6:0CoA) + FAD <=> trans-Hex-2-enoyl-CoA + FADH2 | cytosol | 1.3.99.3 | ECs0248 or ECs5163 or ECs2402 | -
3-hydroxyacyl-CoA dehydratase (3-hydroxyoctanoyl-CoA) | (S)-3-Hydroxyoctanoyl-CoA <=> H2O + trans-Oct-2-enoyl-CoA | cytosol | 4.2.1.17 | ECs4774 or ECs3224 | -
acyl-CoA dehydrogenase (octanoyl-CoA) | FAD + Octanoyl-CoA (n-C8:0CoA) <=> FADH2 + trans-Oct-2-enoyl-CoA | cytosol | 1.3.99.3 | ECs0248 or ECs5163 or ECs2402 | -
3-hydroxyacyl-CoA dehydratase (3-hydroxydecanoyl-CoA) | (S)-3-Hydroxydecanoyl-CoA <=> trans-Dec-2-enoyl-CoA + H2O | cytosol | 4.2.1.17 | ECs4774 or ECs3224 | -
2,4-dienoyl-CoA reductase, NADH and FMN-linked | trans-Dec-2-enoyl-CoA + H+ + NADPH <=> Decanoyl-CoA (n-C10:0CoA) + NADP+ | cytosol | - | ECs3963 | -
acyl-CoA dehydrogenase (decanoyl-CoA) | FAD + Decanoyl-CoA (n-C10:0CoA) <=> trans-Dec-2-enoyl-CoA + FADH2 | cytosol | 1.3.99.3 | ECs0248 or ECs5163 or ECs2402 | -
3-hydroxyacyl-CoA dehydratase (3-hydroxydodecanoyl-CoA) | (S)-3-Hydroxydodecanoyl-CoA <=> H2O + trans-Dodec-2-enoyl-CoA | cytosol | 4.2.1.17 | ECs4774 or ECs3224 | -
acyl-CoA dehydrogenase (dodecanoyl-CoA) | FAD + Dodecanoyl-CoA (n-C12:0CoA) <=> trans-Dodec-2-enoyl-CoA + FADH2 | cytosol | 1.3.99.3 | ECs0248 or ECs5163 or ECs2402 | -
3-hydroxyacyl-CoA dehydratase (3-hydroxytetradecanoyl-CoA) | (S)-3-Hydroxytetradecanoyl-CoA <=> H2O + trans-Tetradec-2-enoyl-CoA | cytosol | 4.2.1.17 | ECs4774 or ECs3224 | -
acyl-CoA dehydrogenase (tetradecanoyl-CoA) | Tetradecanoyl-CoA (n-C14:0CoA) + FAD <=> trans-Tetradec-2-enoyl-CoA + FADH2 | cytosol | 1.3.99.3 | ECs0248 or ECs5163 or ECs2402 | -
3-hydroxyacyl-CoA dehydratase (3-hydroxyhexadecanoyl-CoA) | (S)-3-Hydroxyhexadecanoyl-CoA <=> H2O + trans-Hexadec-2-enoyl-CoA | cytosol | 4.2.1.17 | ECs4774 or ECs3224 | -
acyl-CoA dehydrogenase (hexadecanoyl-CoA) | Palmitoyl-CoA (n-C16:0CoA) + FAD <=> FADH2 + trans-Hexadec-2-enoyl-CoA | cytosol | 1.3.99.3 | ECs0248 or ECs5163 or ECs2402 | -
glucosyltransferase IV (LPS core synthesis) | Sucrose [periplasm] + Phosphate [cytosol] => D-Fructose [cytosol] + D-Glucose 1-phosphate [cytosol] | several | - | NONE | -
3-hydroxyacyl-CoA dehydrogenase (acetoacetyl-CoA) | (S)-3-Hydroxybutanoyl-CoA + NAD+ => H+ + NADH + Acetoacetyl-CoA | cytosol | 1.1.1.35 | ECs4774 or ECs3224 | -
3-ketoacyl-CoA thiolase | Acetoacetyl-CoA + CoA => 2 Acetyl-CoA | cytosol | 2.3.1.16 | ECs4773 or ECs3225 | -
3-hydroxyacyl-CoA dehydrogenase (3-oxohexanoyl-CoA) | (S)-3-Hydroxyhexanoyl-CoA + NAD+ => 3-Oxohexanoyl-CoA + H+ + NADH | cytosol | 1.1.1.35 | ECs4774 or ECs3224 | -
3-ketoacyl-CoA thiolase | 3-Oxohexanoyl-CoA + CoA => Butanoyl-CoA + Acetyl-CoA | cytosol | 2.3.1.16 | ECs4773 or ECs3225 | -
3-hydroxyacyl-CoA dehydrogenase (3-oxooctanoyl-CoA) | (S)-3-Hydroxyoctanoyl-CoA + NAD+ => H+ + NADH + 3-Oxooctanoyl-CoA | cytosol | 1.1.1.35 | ECs4774 or ECs3224 | -
3-ketoacyl-CoA thiolase | CoA + 3-Oxooctanoyl-CoA => Hexanoyl-CoA (n-C6:0CoA) + Acetyl-CoA | cytosol | 2.3.1.16 | ECs4773 or ECs3225 | -
3-hydroxyacyl-CoA dehydrogenase (3-oxodecanoyl-CoA) | (S)-3-Hydroxydecanoyl-CoA + NAD+ => H+ + NADH + 3-Oxodecanoyl-CoA | cytosol | 1.1.1.35 | ECs4774 or ECs3224 | -
3-ketoacyl-CoA thiolase | CoA + 3-Oxodecanoyl-CoA => Acetyl-CoA + Octanoyl-CoA (n-C8:0CoA) | cytosol | 2.3.1.16 | ECs4773 or ECs3225 | -
3-hydroxyacyl-CoA dehydrogenase (3-oxododecanoyl-CoA) | NAD+ + (S)-3-Hydroxydodecanoyl-CoA => H+ + NADH + 3-Oxododecanoyl-CoA | cytosol | 1.1.1.35 | ECs4774 or ECs3224 | -
3-ketoacyl-CoA thiolase | 3-Oxododecanoyl-CoA + CoA => Acetyl-CoA + Decanoyl-CoA (n-C10:0CoA) | cytosol | 2.3.1.16 | ECs4773 or ECs3225 | -
3-hydroxyacyl-CoA dehydrogenase (3-oxotetradecanoyl-CoA) | (S)-3-Hydroxytetradecanoyl-CoA + NAD+ => H+ + NADH + 3-Oxotetradecanoyl-CoA | cytosol | 1.1.1.35 | ECs4774 or ECs3224 | -
3-ketoacyl-CoA thiolase | CoA + 3-Oxotetradecanoyl-CoA => Dodecanoyl-CoA (n-C12:0CoA) + Acetyl-CoA | cytosol | 2.3.1.16 | ECs4773 or ECs3225 | -
3-hydroxyacyl-CoA dehydrogenase (3-oxohexadecanoyl-CoA) | NAD+ + (S)-3-Hydroxyhexadecanoyl-CoA => H+ + NADH + 3-Oxohexadecanoyl-CoA | cytosol | 1.1.1.35 | ECs4774 or ECs3224 | -
3-ketoacyl-CoA thiolase | 3-Oxohexadecanoyl-CoA + CoA => Tetradecanoyl-CoA (n-C14:0CoA) + Acetyl-CoA | cytosol | 2.3.1.16 | ECs4773 or ECs3225 | -
3-hydroxyacyl-CoA dehydrogenase (3-oxooctadecanoyl-CoA) | (S)-3-Hydroxyoctadecanoyl-CoA + NAD+ => H+ + NADH + 3-Oxooctadecanoyl-CoA | cytosol | 1.1.1.35 | ECs4774 or ECs3224 | -
3-ketoacyl-CoA thiolase | 3-Oxooctadecanoyl-CoA + CoA => Palmitoyl-CoA (n-C16:0CoA) + Acetyl-CoA | cytosol | 2.3.1.16 | ECs4773 or ECs3225 | -
hexadecenoyl-coa cis-trans isomerization | Hexadecenoyl-CoA (n-C16:1CoA) => trans-Hexadec-2-enoyl-CoA | cytosol | 5.3.3.8 | ECs4774 | -
Octadecenoyl-coa cis-trans isomerization | Octadecenoyl-CoA (n-C18:1CoA) => trans-Octadec-2-enoyl-CoA | cytosol | 5.3.3.8 | ECs4774 | -
tetradecenoyl-coa cis-trans isomerization | Tetradecenoyl-CoA (n-C14:1CoA) => trans-Tetradec-2-enoyl-CoA | cytosol | 5.3.3.8 | ECs4774 | -

Subsystem: Membrane Lipid Metabolism